One subsystem of genome-scale metabolic model for Pseudomonas aeruginosa PAO1 (medeirosfilho1/Integration-paeruginosa), a genome-scale metabolic model of Pseudomonas aeruginosa PAO1: 1187 reactions and 49 genes (part 4 of 26).

157. Lipid A GlcNI C2 secondary lauroyl chain 2-hydroxylase
   0.5 O2 + Pseudomonas aeruginosa Lipid A||modified Lipid A|GlcNI-C2-C12:0-secondary-C12:0|GlcNI-C3-C10:0|GlcNII-C2prime-C12:0-secondary-C12:0(2-OH)|GlcNII-C3prime-C10:0|no AraN -> Pseudomonas aeruginosa Lipid A||modified Lipid A|GlcNI-C2-C12:0-secondary-C12:0(2-OH)|GlcNI-C3-C10:0|GlcNII-C2prime-C12:0-secondary-C12:0(2-OH)|GlcNII-C3prime-C10:0|no AraN  (cytosol)
   Genes: (lpxO2 [PA0936]) or (lpxO1 [PA4512])
   Note: PROTEIN_ASSOCIATION: LpxO2 or LpxO1
PROTEIN_CLASS: 1.14.11.-
SOURCE: Curation
DGR: null
DGR_ERROR: null
KEGG: null
METACYC: null
BIGG: null
IMO1056: null
KEGG_PATHWAY: null
METACYC_PATHWAY: null
MODELSEED_PATHWAY: null
REFERENCES: null

158. 3-Deoxy-D-manno-octulosonic acid transferase||modified Lipid A|GlcNI-C2-C12:0-secondary-C12:0|GlcNI-C3-C10:0|GlcNII-C2prime-C12:0-secondary-C12:0(2-OH)|GlcNII-C3prime-C10:0|no AraN
   CMP-KDO + Pseudomonas aeruginosa Lipid A||modified Lipid A|GlcNI-C2-C12:0-secondary-C12:0|GlcNI-C3-C10:0|GlcNII-C2prime-C12:0-secondary-C12:0(2-OH)|GlcNII-C3prime-C10:0|no AraN -> CMP + H+ + Pseudomonas aeruginosa LPS core precursor 7 + KDO2-lipidA||modified Lipid A|GlcNI-C2-C12:0-secondary-C12:0|GlcNI-C3-C10:0|GlcNII-C2prime-C12:0-secondary-C12:0(2-OH)|GlcNII-C3prime-C10:0|no AraN  (cytosol)
   Genes: waaA [PA4988]
   Note: PROTEIN_ASSOCIATION: WaaA
PROTEIN_CLASS: 2.4.99.12|2.4.99.13|2.4.99.14|2.4.99.15
SOURCE: Curation
DGR: null
DGR_ERROR: null
KEGG: null
METACYC: null
BIGG: null
IMO1056: null
KEGG_PATHWAY: null
METACYC_PATHWAY: null
MODELSEED_PATHWAY: null
REFERENCES: null

159. 3-Deoxy-D-manno-octulosonic acid transferase||modified Lipid A|GlcNI-C2-C12:0-secondary-C12:0|GlcNI-C3-C10:0|GlcNII-C2prime-C12:0-secondary-C12:0(2-OH)|GlcNII-C3prime-C10:0|no AraN
   CMP-KDO + Pseudomonas aeruginosa LPS core precursor 7 + KDO2-lipidA||modified Lipid A|GlcNI-C2-C12:0-secondary-C12:0|GlcNI-C3-C10:0|GlcNII-C2prime-C12:0-secondary-C12:0(2-OH)|GlcNII-C3prime-C10:0|no AraN -> CMP + H+ + Pseudomonas aeruginosa LPS core precursor 1 + KDO2-lipidA||modified Lipid A|GlcNI-C2-C12:0-secondary-C12:0|GlcNI-C3-C10:0|GlcNII-C2prime-C12:0-secondary-C12:0(2-OH)|GlcNII-C3prime-C10:0|no AraN  (cytosol)
   Genes: waaA [PA4988]
   Note: PROTEIN_ASSOCIATION: WaaA
PROTEIN_CLASS: 2.4.99.12|2.4.99.13|2.4.99.14|2.4.99.15
SOURCE: Curation
DGR: null
DGR_ERROR: null
KEGG: null
METACYC: null
BIGG: null
IMO1056: null
KEGG_PATHWAY: null
METACYC_PATHWAY: null
MODELSEED_PATHWAY: null
REFERENCES: null

160. 3-Deoxy-D-manno-octulosonic acid transferase||modified Lipid A|GlcNI-C2-C12:0-secondary-C12:0|GlcNI-C3-C10:0|GlcNII-C2prime-C12:0-secondary-C12:0|GlcNII-C3prime-C10:0|no AraN
   CMP-KDO + Pseudomonas aeruginosa Lipid A||modified Lipid A|GlcNI-C2-C12:0-secondary-C12:0|GlcNI-C3-C10:0|GlcNII-C2prime-C12:0-secondary-C12:0|GlcNII-C3prime-C10:0|no AraN -> CMP + H+ + Pseudomonas aeruginosa LPS core precursor 7 + KDO2-lipidA||modified Lipid A|GlcNI-C2-C12:0-secondary-C12:0|GlcNI-C3-C10:0|GlcNII-C2prime-C12:0-secondary-C12:0|GlcNII-C3prime-C10:0|no AraN  (cytosol)
   Genes: waaA [PA4988]
   Note: PROTEIN_ASSOCIATION: WaaA
PROTEIN_CLASS: 2.4.99.12|2.4.99.13|2.4.99.14|2.4.99.15
SOURCE: Curation
DGR: null
DGR_ERROR: null
KEGG: null
METACYC: null
BIGG: null
IMO1056: null
KEGG_PATHWAY: null
METACYC_PATHWAY: null
MODELSEED_PATHWAY: null
REFERENCES: null

161. 3-Deoxy-D-manno-octulosonic acid transferase||modified Lipid A|GlcNI-C2-C12:0-secondary-C12:0|GlcNI-C3-C10:0|GlcNII-C2prime-C12:0-secondary-C12:0|GlcNII-C3prime-C10:0|no AraN
   CMP-KDO + Pseudomonas aeruginosa LPS core precursor 7 + KDO2-lipidA||modified Lipid A|GlcNI-C2-C12:0-secondary-C12:0|GlcNI-C3-C10:0|GlcNII-C2prime-C12:0-secondary-C12:0|GlcNII-C3prime-C10:0|no AraN -> CMP + H+ + Pseudomonas aeruginosa LPS core precursor 1 + KDO2-lipidA||modified Lipid A|GlcNI-C2-C12:0-secondary-C12:0|GlcNI-C3-C10:0|GlcNII-C2prime-C12:0-secondary-C12:0|GlcNII-C3prime-C10:0|no AraN  (cytosol)
   Genes: waaA [PA4988]
   Note: PROTEIN_ASSOCIATION: WaaA
PROTEIN_CLASS: 2.4.99.12|2.4.99.13|2.4.99.14|2.4.99.15
SOURCE: Curation
DGR: null
DGR_ERROR: null
KEGG: null
METACYC: null
BIGG: null
IMO1056: null
KEGG_PATHWAY: null
METACYC_PATHWAY: null
MODELSEED_PATHWAY: null
REFERENCES: null

162. 3-Deoxy-D-manno-octulosonic acid transferase||modified Lipid A|GlcNI-C2-C12:0-secondary-C12:0|GlcNI-C3-C10:0|GlcNII-C2prime-C12:0|GlcNII-C3prime-C10:0|no AraN
   CMP-KDO + Pseudomonas aeruginosa Lipid A||modified Lipid A|GlcNI-C2-C12:0-secondary-C12:0|GlcNI-C3-C10:0|GlcNII-C2prime-C12:0|GlcNII-C3prime-C10:0|no AraN -> CMP + H+ + Pseudomonas aeruginosa LPS core precursor 7 + KDO2-lipidA||modified Lipid A|GlcNI-C2-C12:0-secondary-C12:0|GlcNI-C3-C10:0|GlcNII-C2prime-C12:0|GlcNII-C3prime-C10:0|no AraN  (cytosol)
   Genes: waaA [PA4988]
   Note: PROTEIN_ASSOCIATION: WaaA
PROTEIN_CLASS: 2.4.99.12|2.4.99.13|2.4.99.14|2.4.99.15
SOURCE: Curation
DGR: null
DGR_ERROR: null
KEGG: null
METACYC: null
BIGG: null
IMO1056: null
KEGG_PATHWAY: null
METACYC_PATHWAY: null
MODELSEED_PATHWAY: null
REFERENCES: null

163. 3-Deoxy-D-manno-octulosonic acid transferase||modified Lipid A|GlcNI-C2-C12:0-secondary-C12:0|GlcNI-C3-C10:0|GlcNII-C2prime-C12:0|GlcNII-C3prime-C10:0|no AraN
   CMP-KDO + Pseudomonas aeruginosa LPS core precursor 7 + KDO2-lipidA||modified Lipid A|GlcNI-C2-C12:0-secondary-C12:0|GlcNI-C3-C10:0|GlcNII-C2prime-C12:0|GlcNII-C3prime-C10:0|no AraN -> CMP + H+ + Pseudomonas aeruginosa LPS core precursor 1 + KDO2-lipidA||modified Lipid A|GlcNI-C2-C12:0-secondary-C12:0|GlcNI-C3-C10:0|GlcNII-C2prime-C12:0|GlcNII-C3prime-C10:0|no AraN  (cytosol)
   Genes: waaA [PA4988]
   Note: PROTEIN_ASSOCIATION: WaaA
PROTEIN_CLASS: 2.4.99.12|2.4.99.13|2.4.99.14|2.4.99.15
SOURCE: Curation
DGR: null
DGR_ERROR: null
KEGG: null
METACYC: null
BIGG: null
IMO1056: null
KEGG_PATHWAY: null
METACYC_PATHWAY: null
MODELSEED_PATHWAY: null
REFERENCES: null

164. Lipid A GlcNI C3 C10:0(3-OH) hydrolysis
   H2O [periplasm] + Pseudomonas aeruginosa LPS - glycoform1||modified Lipid A|GlcNI-C2-C12:0-secondary-C12:0|GlcNI-C3-C10:0|GlcNII-C2prime-C12:0|GlcNII-C3prime-C10:0|no AraN [extracellular] -> H+ [periplasm] + Pseudomonas aeruginosa LPS - glycoform1||modified Lipid A|GlcNI-C2-C12:0-secondary-C12:0|GlcNI-C3|GlcNII-C2prime-C12:0|GlcNII-C3prime-C10:0|no AraN [extracellular] + (R)-3-hydroxydecanoate [periplasm]
   Genes: pagL [PA4661]
   Note: PROTEIN_ASSOCIATION: PagL
PROTEIN_CLASS: 3.1.-.-
SOURCE: Curation
DGR: null
DGR_ERROR: null
KEGG: null
METACYC: null
BIGG: null
IMO1056: null
KEGG_PATHWAY: null
METACYC_PATHWAY: null
MODELSEED_PATHWAY: null
REFERENCES: null

165. Lipid A GlcNII C3-prime palmitoyltransferase (PE, outer leaflet of ourter membrane)
   phosphatidylethanolamine dihexadecanoyl [periplasm] + Pseudomonas aeruginosa LPS - glycoform1||modified Lipid A|GlcNI-C2-C12:0-secondary-C12:0|GlcNI-C3|GlcNII-C2prime-C12:0|GlcNII-C3prime-C10:0|no AraN [extracellular] -> 2-Acyl-sn-glycero-3-phosphoethanolamine (n-C16:0) [periplasm] + Pseudomonas aeruginosa LPS - glycoform1||modified Lipid A|GlcNI-C2-C12:0-secondary-C12:0|GlcNI-C3|GlcNII-C2prime-C12:0|GlcNII-C3prime-C10:0-secondary-C16:0|no AraN [extracellular]
   Genes: PA1343
   Note: PROTEIN_ASSOCIATION: PagP
PROTEIN_CLASS: 2.3.1.-
SOURCE: Curation
DGR: null
DGR_ERROR: null
KEGG: null
METACYC: null
BIGG: null
IMO1056: null
KEGG_PATHWAY: null
METACYC_PATHWAY: null
MODELSEED_PATHWAY: null
REFERENCES: null

166. Lipid A GlcNII C3-prime palmitoyltransferase (PG, outer leaflet of ourter membrane)
   Phosphatidylglycerol dihexadecanoyl [periplasm] + Pseudomonas aeruginosa LPS - glycoform1||modified Lipid A|GlcNI-C2-C12:0-secondary-C12:0|GlcNI-C3|GlcNII-C2prime-C12:0|GlcNII-C3prime-C10:0|no AraN [extracellular] -> 2-Acyl-sn-glycero-3-phosphoglycerol hexadecanoyl [periplasm] + Pseudomonas aeruginosa LPS - glycoform1||modified Lipid A|GlcNI-C2-C12:0-secondary-C12:0|GlcNI-C3|GlcNII-C2prime-C12:0|GlcNII-C3prime-C10:0-secondary-C16:0|no AraN [extracellular]
   Genes: PA1343
   Note: PROTEIN_ASSOCIATION: PagP
PROTEIN_CLASS: 2.3.1.-
SOURCE: Curation
DGR: null
DGR_ERROR: null
KEGG: null
METACYC: null
BIGG: null
IMO1056: null
KEGG_PATHWAY: null
METACYC_PATHWAY: null
MODELSEED_PATHWAY: null
REFERENCES: null

167. Lipid A GlcNII C3-prime palmitoyltransferase (PC, outer leaflet of ourter membrane)
   Pseudomonas aeruginosa LPS - glycoform1||modified Lipid A|GlcNI-C2-C12:0-secondary-C12:0|GlcNI-C3|GlcNII-C2prime-C12:0|GlcNII-C3prime-C10:0|no AraN [extracellular] + 1,2-Dihexadecanoyl-sn-glycero-3-phosphocholine [periplasm] -> Pseudomonas aeruginosa LPS - glycoform1||modified Lipid A|GlcNI-C2-C12:0-secondary-C12:0|GlcNI-C3|GlcNII-C2prime-C12:0|GlcNII-C3prime-C10:0-secondary-C16:0|no AraN [extracellular] + 2-Acyl-sn-glycero-3-phosphocholine hexadecanoyl [periplasm]
   Genes: PA1343
   Note: PROTEIN_ASSOCIATION: PagP
PROTEIN_CLASS: 2.3.1.-
SOURCE: Curation
DGR: null
DGR_ERROR: null
KEGG: null
METACYC: null
BIGG: null
IMO1056: null
KEGG_PATHWAY: null
METACYC_PATHWAY: null
MODELSEED_PATHWAY: null
REFERENCES: null

168. Lipid A GlcNI C3 C10:0(3-OH) hydrolysis
   H2O [periplasm] + Pseudomonas aeruginosa LPS - glycoform1||modified Lipid A|GlcNI-C2-C12:0-secondary-C12:0|GlcNI-C3-C10:0|GlcNII-C2prime-C12:0-secondary-C12:0(2-OH)|GlcNII-C3prime-C10:0|GlcNI-C1-AraN [extracellular] -> H+ [periplasm] + Pseudomonas aeruginosa LPS - glycoform1||modified Lipid A|GlcNI-C2-C12:0-secondary-C12:0|GlcNI-C3|GlcNII-C2prime-C12:0-secondary-C12:0(2-OH)|GlcNII-C3prime-C10:0|GlcNI-C1-AraN [extracellular] + (R)-3-hydroxydecanoate [periplasm]
   Genes: pagL [PA4661]
   Note: PROTEIN_ASSOCIATION: PagL
PROTEIN_CLASS: 3.1.-.-
SOURCE: Curation
DGR: null
DGR_ERROR: null
KEGG: null
METACYC: null
BIGG: null
IMO1056: null
KEGG_PATHWAY: null
METACYC_PATHWAY: null
MODELSEED_PATHWAY: null
REFERENCES: null

169. Lipid A GlcNII C3-prime palmitoyltransferase (PE, outer leaflet of ourter membrane)
   phosphatidylethanolamine dihexadecanoyl [periplasm] + Pseudomonas aeruginosa LPS - glycoform1||modified Lipid A|GlcNI-C2-C12:0-secondary-C12:0|GlcNI-C3|GlcNII-C2prime-C12:0-secondary-C12:0(2-OH)|GlcNII-C3prime-C10:0|GlcNI-C1-AraN [extracellular] -> 2-Acyl-sn-glycero-3-phosphoethanolamine (n-C16:0) [periplasm] + Pseudomonas aeruginosa LPS - glycoform1||modified Lipid A|GlcNI-C2-C12:0-secondary-C12:0|GlcNI-C3|GlcNII-C2prime-C12:0-secondary-C12:0(2-OH)|GlcNII-C3prime-C10:0-secondary-C16:0|GlcNI-C1-AraN [extracellular]
   Genes: PA1343
   Note: PROTEIN_ASSOCIATION: PagP
PROTEIN_CLASS: 2.3.1.-
SOURCE: Curation
DGR: null
DGR_ERROR: null
KEGG: null
METACYC: null
BIGG: null
IMO1056: null
KEGG_PATHWAY: null
METACYC_PATHWAY: null
MODELSEED_PATHWAY: null
REFERENCES: null

170. Lipid A GlcNII C3-prime palmitoyltransferase (PG, outer leaflet of ourter membrane)
   Phosphatidylglycerol dihexadecanoyl [periplasm] + Pseudomonas aeruginosa LPS - glycoform1||modified Lipid A|GlcNI-C2-C12:0-secondary-C12:0|GlcNI-C3|GlcNII-C2prime-C12:0-secondary-C12:0(2-OH)|GlcNII-C3prime-C10:0|GlcNI-C1-AraN [extracellular] -> 2-Acyl-sn-glycero-3-phosphoglycerol hexadecanoyl [periplasm] + Pseudomonas aeruginosa LPS - glycoform1||modified Lipid A|GlcNI-C2-C12:0-secondary-C12:0|GlcNI-C3|GlcNII-C2prime-C12:0-secondary-C12:0(2-OH)|GlcNII-C3prime-C10:0-secondary-C16:0|GlcNI-C1-AraN [extracellular]
   Genes: PA1343
   Note: PROTEIN_ASSOCIATION: PagP
PROTEIN_CLASS: 2.3.1.-
SOURCE: Curation
DGR: null
DGR_ERROR: null
KEGG: null
METACYC: null
BIGG: null
IMO1056: null
KEGG_PATHWAY: null
METACYC_PATHWAY: null
MODELSEED_PATHWAY: null
REFERENCES: null

171. Lipid A GlcNII C3-prime palmitoyltransferase (PC, outer leaflet of ourter membrane)
   Pseudomonas aeruginosa LPS - glycoform1||modified Lipid A|GlcNI-C2-C12:0-secondary-C12:0|GlcNI-C3|GlcNII-C2prime-C12:0-secondary-C12:0(2-OH)|GlcNII-C3prime-C10:0|GlcNI-C1-AraN [extracellular] + 1,2-Dihexadecanoyl-sn-glycero-3-phosphocholine [periplasm] -> Pseudomonas aeruginosa LPS - glycoform1||modified Lipid A|GlcNI-C2-C12:0-secondary-C12:0|GlcNI-C3|GlcNII-C2prime-C12:0-secondary-C12:0(2-OH)|GlcNII-C3prime-C10:0-secondary-C16:0|GlcNI-C1-AraN [extracellular] + 2-Acyl-sn-glycero-3-phosphocholine hexadecanoyl [periplasm]
   Genes: PA1343
   Note: PROTEIN_ASSOCIATION: PagP
PROTEIN_CLASS: 2.3.1.-
SOURCE: Curation
DGR: null
DGR_ERROR: null
KEGG: null
METACYC: null
BIGG: null
IMO1056: null
KEGG_PATHWAY: null
METACYC_PATHWAY: null
MODELSEED_PATHWAY: null
REFERENCES: null

172. Lipid A GlcNI C3 C10:0(3-OH) hydrolysis
   H2O [periplasm] + Pseudomonas aeruginosa LPS - glycoform1||modified Lipid A|GlcNI-C2-C12:0|GlcNI-C3-C10:0|GlcNII-C2prime-C12:0|GlcNII-C3prime-C10:0|GlcNII-C1prime-AraN [extracellular] -> H+ [periplasm] + Pseudomonas aeruginosa LPS - glycoform1||modified Lipid A|GlcNI-C2-C12:0|GlcNI-C3|GlcNII-C2prime-C12:0|GlcNII-C3prime-C10:0|GlcNII-C1prime-AraN [extracellular] + (R)-3-hydroxydecanoate [periplasm]
   Genes: pagL [PA4661]
   Note: PROTEIN_ASSOCIATION: PagL
PROTEIN_CLASS: 3.1.-.-
SOURCE: Curation
DGR: null
DGR_ERROR: null
KEGG: null
METACYC: null
BIGG: null
IMO1056: null
KEGG_PATHWAY: null
METACYC_PATHWAY: null
MODELSEED_PATHWAY: null
REFERENCES: null

173. Lipid A GlcNII C3-prime palmitoyltransferase (PE, outer leaflet of ourter membrane)
   phosphatidylethanolamine dihexadecanoyl [periplasm] + Pseudomonas aeruginosa LPS - glycoform1||modified Lipid A|GlcNI-C2-C12:0|GlcNI-C3|GlcNII-C2prime-C12:0|GlcNII-C3prime-C10:0|GlcNII-C1prime-AraN [extracellular] -> 2-Acyl-sn-glycero-3-phosphoethanolamine (n-C16:0) [periplasm] + Pseudomonas aeruginosa LPS - glycoform1||modified Lipid A|GlcNI-C2-C12:0|GlcNI-C3|GlcNII-C2prime-C12:0|GlcNII-C3prime-C10:0-secondary-C16:0|GlcNII-C1prime-AraN [extracellular]
   Genes: PA1343
   Note: PROTEIN_ASSOCIATION: PagP
PROTEIN_CLASS: 2.3.1.-
SOURCE: Curation
DGR: null
DGR_ERROR: null
KEGG: null
METACYC: null
BIGG: null
IMO1056: null
KEGG_PATHWAY: null
METACYC_PATHWAY: null
MODELSEED_PATHWAY: null
REFERENCES: null

174. Lipid A GlcNII C3-prime palmitoyltransferase (PG, outer leaflet of ourter membrane)
   Phosphatidylglycerol dihexadecanoyl [periplasm] + Pseudomonas aeruginosa LPS - glycoform1||modified Lipid A|GlcNI-C2-C12:0|GlcNI-C3|GlcNII-C2prime-C12:0|GlcNII-C3prime-C10:0|GlcNII-C1prime-AraN [extracellular] -> 2-Acyl-sn-glycero-3-phosphoglycerol hexadecanoyl [periplasm] + Pseudomonas aeruginosa LPS - glycoform1||modified Lipid A|GlcNI-C2-C12:0|GlcNI-C3|GlcNII-C2prime-C12:0|GlcNII-C3prime-C10:0-secondary-C16:0|GlcNII-C1prime-AraN [extracellular]
   Genes: PA1343
   Note: PROTEIN_ASSOCIATION: PagP
PROTEIN_CLASS: 2.3.1.-
SOURCE: Curation
DGR: null
DGR_ERROR: null
KEGG: null
METACYC: null
BIGG: null
IMO1056: null
KEGG_PATHWAY: null
METACYC_PATHWAY: null
MODELSEED_PATHWAY: null
REFERENCES: null

175. Lipid A GlcNII C3-prime palmitoyltransferase (PC, outer leaflet of ourter membrane)
   Pseudomonas aeruginosa LPS - glycoform1||modified Lipid A|GlcNI-C2-C12:0|GlcNI-C3|GlcNII-C2prime-C12:0|GlcNII-C3prime-C10:0|GlcNII-C1prime-AraN [extracellular] + 1,2-Dihexadecanoyl-sn-glycero-3-phosphocholine [periplasm] -> Pseudomonas aeruginosa LPS - glycoform1||modified Lipid A|GlcNI-C2-C12:0|GlcNI-C3|GlcNII-C2prime-C12:0|GlcNII-C3prime-C10:0-secondary-C16:0|GlcNII-C1prime-AraN [extracellular] + 2-Acyl-sn-glycero-3-phosphocholine hexadecanoyl [periplasm]
   Genes: PA1343
   Note: PROTEIN_ASSOCIATION: PagP
PROTEIN_CLASS: 2.3.1.-
SOURCE: Curation
DGR: null
DGR_ERROR: null
KEGG: null
METACYC: null
BIGG: null
IMO1056: null
KEGG_PATHWAY: null
METACYC_PATHWAY: null
MODELSEED_PATHWAY: null
REFERENCES: null

176. Lipid A GlcNI C3 C10:0(3-OH) hydrolysis
   H2O [periplasm] + Pseudomonas aeruginosa LPS - glycoform1||modified Lipid A|GlcNI-C2-C12:0-secondary-C12:0(2-OH)|GlcNI-C3-C10:0|GlcNII-C2prime-C12:0-secondary-C12:0(2-OH)|GlcNII-C3prime-C10:0|no AraN [extracellular] -> H+ [periplasm] + Pseudomonas aeruginosa LPS - glycoform1||modified Lipid A|GlcNI-C2-C12:0-secondary-C12:0(2-OH)|GlcNI-C3|GlcNII-C2prime-C12:0-secondary-C12:0(2-OH)|GlcNII-C3prime-C10:0|no AraN [extracellular] + (R)-3-hydroxydecanoate [periplasm]
   Genes: pagL [PA4661]
   Note: PROTEIN_ASSOCIATION: PagL
PROTEIN_CLASS: 3.1.-.-
SOURCE: Curation
DGR: null
DGR_ERROR: null
KEGG: null
METACYC: null
BIGG: null
IMO1056: null
KEGG_PATHWAY: null
METACYC_PATHWAY: null
MODELSEED_PATHWAY: null
REFERENCES: null

177. Lipid A GlcNII C3-prime palmitoyltransferase (PE, outer leaflet of ourter membrane)
   phosphatidylethanolamine dihexadecanoyl [periplasm] + Pseudomonas aeruginosa LPS - glycoform1||modified Lipid A|GlcNI-C2-C12:0-secondary-C12:0(2-OH)|GlcNI-C3|GlcNII-C2prime-C12:0-secondary-C12:0(2-OH)|GlcNII-C3prime-C10:0|no AraN [extracellular] -> 2-Acyl-sn-glycero-3-phosphoethanolamine (n-C16:0) [periplasm] + Pseudomonas aeruginosa LPS - glycoform1||modified Lipid A|GlcNI-C2-C12:0-secondary-C12:0(2-OH)|GlcNI-C3|GlcNII-C2prime-C12:0-secondary-C12:0(2-OH)|GlcNII-C3prime-C10:0-secondary-C16:0|no AraN [extracellular]
   Genes: PA1343
   Note: PROTEIN_ASSOCIATION: PagP
PROTEIN_CLASS: 2.3.1.-
SOURCE: Curation
DGR: null
DGR_ERROR: null
KEGG: null
METACYC: null
BIGG: null
IMO1056: null
KEGG_PATHWAY: null
METACYC_PATHWAY: null
MODELSEED_PATHWAY: null
REFERENCES: null

178. Lipid A GlcNII C3-prime palmitoyltransferase (PG, outer leaflet of ourter membrane)
   Phosphatidylglycerol dihexadecanoyl [periplasm] + Pseudomonas aeruginosa LPS - glycoform1||modified Lipid A|GlcNI-C2-C12:0-secondary-C12:0(2-OH)|GlcNI-C3|GlcNII-C2prime-C12:0-secondary-C12:0(2-OH)|GlcNII-C3prime-C10:0|no AraN [extracellular] -> 2-Acyl-sn-glycero-3-phosphoglycerol hexadecanoyl [periplasm] + Pseudomonas aeruginosa LPS - glycoform1||modified Lipid A|GlcNI-C2-C12:0-secondary-C12:0(2-OH)|GlcNI-C3|GlcNII-C2prime-C12:0-secondary-C12:0(2-OH)|GlcNII-C3prime-C10:0-secondary-C16:0|no AraN [extracellular]
   Genes: PA1343
   Note: PROTEIN_ASSOCIATION: PagP
PROTEIN_CLASS: 2.3.1.-
SOURCE: Curation
DGR: null
DGR_ERROR: null
KEGG: null
METACYC: null
BIGG: null
IMO1056: null
KEGG_PATHWAY: null
METACYC_PATHWAY: null
MODELSEED_PATHWAY: null
REFERENCES: null

179. Lipid A GlcNII C3-prime palmitoyltransferase (PC, outer leaflet of ourter membrane)
   Pseudomonas aeruginosa LPS - glycoform1||modified Lipid A|GlcNI-C2-C12:0-secondary-C12:0(2-OH)|GlcNI-C3|GlcNII-C2prime-C12:0-secondary-C12:0(2-OH)|GlcNII-C3prime-C10:0|no AraN [extracellular] + 1,2-Dihexadecanoyl-sn-glycero-3-phosphocholine [periplasm] -> Pseudomonas aeruginosa LPS - glycoform1||modified Lipid A|GlcNI-C2-C12:0-secondary-C12:0(2-OH)|GlcNI-C3|GlcNII-C2prime-C12:0-secondary-C12:0(2-OH)|GlcNII-C3prime-C10:0-secondary-C16:0|no AraN [extracellular] + 2-Acyl-sn-glycero-3-phosphocholine hexadecanoyl [periplasm]
   Genes: PA1343
   Note: PROTEIN_ASSOCIATION: PagP
PROTEIN_CLASS: 2.3.1.-
SOURCE: Curation
DGR: null
DGR_ERROR: null
KEGG: null
METACYC: null
BIGG: null
IMO1056: null
KEGG_PATHWAY: null
METACYC_PATHWAY: null
MODELSEED_PATHWAY: null
REFERENCES: null

180. Lipid A GlcNI C3 C10:0(3-OH) hydrolysis
   H2O [periplasm] + Pseudomonas aeruginosa LPS - glycoform1||modified Lipid A|GlcNI-C2-C12:0|GlcNI-C3-C10:0|GlcNII-C2prime-C12:0|GlcNII-C3prime-C10:0|GlcNI-C1-AraN GlcNII-C1prime-AraN [extracellular] -> H+ [periplasm] + Pseudomonas aeruginosa LPS - glycoform1||modified Lipid A|GlcNI-C2-C12:0|GlcNI-C3|GlcNII-C2prime-C12:0|GlcNII-C3prime-C10:0|GlcNI-C1-AraN GlcNII-C1prime-AraN [extracellular] + (R)-3-hydroxydecanoate [periplasm]
   Genes: pagL [PA4661]
   Note: PROTEIN_ASSOCIATION: PagL
PROTEIN_CLASS: 3.1.-.-
SOURCE: Curation
DGR: null
DGR_ERROR: null
KEGG: null
METACYC: null
BIGG: null
IMO1056: null
KEGG_PATHWAY: null
METACYC_PATHWAY: null
MODELSEED_PATHWAY: null
REFERENCES: null

181. Lipid A GlcNII C3-prime palmitoyltransferase (PE, outer leaflet of ourter membrane)
   phosphatidylethanolamine dihexadecanoyl [periplasm] + Pseudomonas aeruginosa LPS - glycoform1||modified Lipid A|GlcNI-C2-C12:0|GlcNI-C3|GlcNII-C2prime-C12:0|GlcNII-C3prime-C10:0|GlcNI-C1-AraN GlcNII-C1prime-AraN [extracellular] -> 2-Acyl-sn-glycero-3-phosphoethanolamine (n-C16:0) [periplasm] + Pseudomonas aeruginosa LPS - glycoform1||modified Lipid A|GlcNI-C2-C12:0|GlcNI-C3|GlcNII-C2prime-C12:0|GlcNII-C3prime-C10:0-secondary-C16:0|GlcNI-C1-AraN GlcNII-C1prime-AraN [extracellular]
   Genes: PA1343
   Note: PROTEIN_ASSOCIATION: PagP
PROTEIN_CLASS: 2.3.1.-
SOURCE: Curation
DGR: null
DGR_ERROR: null
KEGG: null
METACYC: null
BIGG: null
IMO1056: null
KEGG_PATHWAY: null
METACYC_PATHWAY: null
MODELSEED_PATHWAY: null
REFERENCES: null

182. Lipid A GlcNII C3-prime palmitoyltransferase (PG, outer leaflet of ourter membrane)
   Phosphatidylglycerol dihexadecanoyl [periplasm] + Pseudomonas aeruginosa LPS - glycoform1||modified Lipid A|GlcNI-C2-C12:0|GlcNI-C3|GlcNII-C2prime-C12:0|GlcNII-C3prime-C10:0|GlcNI-C1-AraN GlcNII-C1prime-AraN [extracellular] -> 2-Acyl-sn-glycero-3-phosphoglycerol hexadecanoyl [periplasm] + Pseudomonas aeruginosa LPS - glycoform1||modified Lipid A|GlcNI-C2-C12:0|GlcNI-C3|GlcNII-C2prime-C12:0|GlcNII-C3prime-C10:0-secondary-C16:0|GlcNI-C1-AraN GlcNII-C1prime-AraN [extracellular]
   Genes: PA1343
   Note: PROTEIN_ASSOCIATION: PagP
PROTEIN_CLASS: 2.3.1.-
SOURCE: Curation
DGR: null
DGR_ERROR: null
KEGG: null
METACYC: null
BIGG: null
IMO1056: null
KEGG_PATHWAY: null
METACYC_PATHWAY: null
MODELSEED_PATHWAY: null
REFERENCES: null

183. Lipid A GlcNII C3-prime palmitoyltransferase (PC, outer leaflet of ourter membrane)
   Pseudomonas aeruginosa LPS - glycoform1||modified Lipid A|GlcNI-C2-C12:0|GlcNI-C3|GlcNII-C2prime-C12:0|GlcNII-C3prime-C10:0|GlcNI-C1-AraN GlcNII-C1prime-AraN [extracellular] + 1,2-Dihexadecanoyl-sn-glycero-3-phosphocholine [periplasm] -> Pseudomonas aeruginosa LPS - glycoform1||modified Lipid A|GlcNI-C2-C12:0|GlcNI-C3|GlcNII-C2prime-C12:0|GlcNII-C3prime-C10:0-secondary-C16:0|GlcNI-C1-AraN GlcNII-C1prime-AraN [extracellular] + 2-Acyl-sn-glycero-3-phosphocholine hexadecanoyl [periplasm]
   Genes: PA1343
   Note: PROTEIN_ASSOCIATION: PagP
PROTEIN_CLASS: 2.3.1.-
SOURCE: Curation
DGR: null
DGR_ERROR: null
KEGG: null
METACYC: null
BIGG: null
IMO1056: null
KEGG_PATHWAY: null
METACYC_PATHWAY: null
MODELSEED_PATHWAY: null
REFERENCES: null

184. Lipid A GlcNI C3 C10:0(3-OH) hydrolysis
   H2O [periplasm] + Pseudomonas aeruginosa LPS - glycoform1||modified Lipid A|GlcNI-C2-C12:0-secondary-C12:0(2-OH)|GlcNI-C3-C10:0|GlcNII-C2prime-C12:0|GlcNII-C3prime-C10:0|GlcNI-C1-AraN GlcNII-C1prime-AraN [extracellular] -> H+ [periplasm] + Pseudomonas aeruginosa LPS - glycoform1||modified Lipid A|GlcNI-C2-C12:0-secondary-C12:0(2-OH)|GlcNI-C3|GlcNII-C2prime-C12:0|GlcNII-C3prime-C10:0|GlcNI-C1-AraN GlcNII-C1prime-AraN [extracellular] + (R)-3-hydroxydecanoate [periplasm]
   Genes: pagL [PA4661]
   Note: PROTEIN_ASSOCIATION: PagL
PROTEIN_CLASS: 3.1.-.-
SOURCE: Curation
DGR: null
DGR_ERROR: null
KEGG: null
METACYC: null
BIGG: null
IMO1056: null
KEGG_PATHWAY: null
METACYC_PATHWAY: null
MODELSEED_PATHWAY: null
REFERENCES: null

185. Lipid A GlcNII C3-prime palmitoyltransferase (PE, outer leaflet of ourter membrane)
   phosphatidylethanolamine dihexadecanoyl [periplasm] + Pseudomonas aeruginosa LPS - glycoform1||modified Lipid A|GlcNI-C2-C12:0-secondary-C12:0(2-OH)|GlcNI-C3|GlcNII-C2prime-C12:0|GlcNII-C3prime-C10:0|GlcNI-C1-AraN GlcNII-C1prime-AraN [extracellular] -> 2-Acyl-sn-glycero-3-phosphoethanolamine (n-C16:0) [periplasm] + Pseudomonas aeruginosa LPS - glycoform1||modified Lipid A|GlcNI-C2-C12:0-secondary-C12:0(2-OH)|GlcNI-C3|GlcNII-C2prime-C12:0|GlcNII-C3prime-C10:0-secondary-C16:0|GlcNI-C1-AraN GlcNII-C1prime-AraN [extracellular]
   Genes: PA1343
   Note: PROTEIN_ASSOCIATION: PagP
PROTEIN_CLASS: 2.3.1.-
SOURCE: Curation
DGR: null
DGR_ERROR: null
KEGG: null
METACYC: null
BIGG: null
IMO1056: null
KEGG_PATHWAY: null
METACYC_PATHWAY: null
MODELSEED_PATHWAY: null
REFERENCES: null

186. Lipid A GlcNII C3-prime palmitoyltransferase (PG, outer leaflet of ourter membrane)
   Phosphatidylglycerol dihexadecanoyl [periplasm] + Pseudomonas aeruginosa LPS - glycoform1||modified Lipid A|GlcNI-C2-C12:0-secondary-C12:0(2-OH)|GlcNI-C3|GlcNII-C2prime-C12:0|GlcNII-C3prime-C10:0|GlcNI-C1-AraN GlcNII-C1prime-AraN [extracellular] -> 2-Acyl-sn-glycero-3-phosphoglycerol hexadecanoyl [periplasm] + Pseudomonas aeruginosa LPS - glycoform1||modified Lipid A|GlcNI-C2-C12:0-secondary-C12:0(2-OH)|GlcNI-C3|GlcNII-C2prime-C12:0|GlcNII-C3prime-C10:0-secondary-C16:0|GlcNI-C1-AraN GlcNII-C1prime-AraN [extracellular]
   Genes: PA1343
   Note: PROTEIN_ASSOCIATION: PagP
PROTEIN_CLASS: 2.3.1.-
SOURCE: Curation
DGR: null
DGR_ERROR: null
KEGG: null
METACYC: null
BIGG: null
IMO1056: null
KEGG_PATHWAY: null
METACYC_PATHWAY: null
MODELSEED_PATHWAY: null
REFERENCES: null

187. Lipid A GlcNII C3-prime palmitoyltransferase (PC, outer leaflet of ourter membrane)
   Pseudomonas aeruginosa LPS - glycoform1||modified Lipid A|GlcNI-C2-C12:0-secondary-C12:0(2-OH)|GlcNI-C3|GlcNII-C2prime-C12:0|GlcNII-C3prime-C10:0|GlcNI-C1-AraN GlcNII-C1prime-AraN [extracellular] + 1,2-Dihexadecanoyl-sn-glycero-3-phosphocholine [periplasm] -> Pseudomonas aeruginosa LPS - glycoform1||modified Lipid A|GlcNI-C2-C12:0-secondary-C12:0(2-OH)|GlcNI-C3|GlcNII-C2prime-C12:0|GlcNII-C3prime-C10:0-secondary-C16:0|GlcNI-C1-AraN GlcNII-C1prime-AraN [extracellular] + 2-Acyl-sn-glycero-3-phosphocholine hexadecanoyl [periplasm]
   Genes: PA1343
   Note: PROTEIN_ASSOCIATION: PagP
PROTEIN_CLASS: 2.3.1.-
SOURCE: Curation
DGR: null
DGR_ERROR: null
KEGG: null
METACYC: null
BIGG: null
IMO1056: null
KEGG_PATHWAY: null
METACYC_PATHWAY: null
MODELSEED_PATHWAY: null
REFERENCES: null

188. Lipid A GlcNI C3 C10:0(3-OH) hydrolysis
   H2O [periplasm] + Pseudomonas aeruginosa LPS - glycoform1||modified Lipid A|GlcNI-C2-C12:0-secondary-C12:0(2-OH)|GlcNI-C3-C10:0|GlcNII-C2prime-C12:0|GlcNII-C3prime-C10:0|GlcNII-C1prime-AraN [extracellular] -> H+ [periplasm] + Pseudomonas aeruginosa LPS - glycoform1||modified Lipid A|GlcNI-C2-C12:0-secondary-C12:0(2-OH)|GlcNI-C3|GlcNII-C2prime-C12:0|GlcNII-C3prime-C10:0|GlcNII-C1prime-AraN [extracellular] + (R)-3-hydroxydecanoate [periplasm]
   Genes: pagL [PA4661]
   Note: PROTEIN_ASSOCIATION: PagL
PROTEIN_CLASS: 3.1.-.-
SOURCE: Curation
DGR: null
DGR_ERROR: null
KEGG: null
METACYC: null
BIGG: null
IMO1056: null
KEGG_PATHWAY: null
METACYC_PATHWAY: null
MODELSEED_PATHWAY: null
REFERENCES: null

189. Lipid A GlcNII C3-prime palmitoyltransferase (PE, outer leaflet of ourter membrane)
   phosphatidylethanolamine dihexadecanoyl [periplasm] + Pseudomonas aeruginosa LPS - glycoform1||modified Lipid A|GlcNI-C2-C12:0-secondary-C12:0(2-OH)|GlcNI-C3|GlcNII-C2prime-C12:0|GlcNII-C3prime-C10:0|GlcNII-C1prime-AraN [extracellular] -> 2-Acyl-sn-glycero-3-phosphoethanolamine (n-C16:0) [periplasm] + Pseudomonas aeruginosa LPS - glycoform1||modified Lipid A|GlcNI-C2-C12:0-secondary-C12:0(2-OH)|GlcNI-C3|GlcNII-C2prime-C12:0|GlcNII-C3prime-C10:0-secondary-C16:0|GlcNII-C1prime-AraN [extracellular]
   Genes: PA1343
   Note: PROTEIN_ASSOCIATION: PagP
PROTEIN_CLASS: 2.3.1.-
SOURCE: Curation
DGR: null
DGR_ERROR: null
KEGG: null
METACYC: null
BIGG: null
IMO1056: null
KEGG_PATHWAY: null
METACYC_PATHWAY: null
MODELSEED_PATHWAY: null
REFERENCES: null

190. Lipid A GlcNII C3-prime palmitoyltransferase (PG, outer leaflet of ourter membrane)
   Phosphatidylglycerol dihexadecanoyl [periplasm] + Pseudomonas aeruginosa LPS - glycoform1||modified Lipid A|GlcNI-C2-C12:0-secondary-C12:0(2-OH)|GlcNI-C3|GlcNII-C2prime-C12:0|GlcNII-C3prime-C10:0|GlcNII-C1prime-AraN [extracellular] -> 2-Acyl-sn-glycero-3-phosphoglycerol hexadecanoyl [periplasm] + Pseudomonas aeruginosa LPS - glycoform1||modified Lipid A|GlcNI-C2-C12:0-secondary-C12:0(2-OH)|GlcNI-C3|GlcNII-C2prime-C12:0|GlcNII-C3prime-C10:0-secondary-C16:0|GlcNII-C1prime-AraN [extracellular]
   Genes: PA1343
   Note: PROTEIN_ASSOCIATION: PagP
PROTEIN_CLASS: 2.3.1.-
SOURCE: Curation
DGR: null
DGR_ERROR: null
KEGG: null
METACYC: null
BIGG: null
IMO1056: null
KEGG_PATHWAY: null
METACYC_PATHWAY: null
MODELSEED_PATHWAY: null
REFERENCES: null

191. Lipid A GlcNII C3-prime palmitoyltransferase (PC, outer leaflet of ourter membrane)
   Pseudomonas aeruginosa LPS - glycoform1||modified Lipid A|GlcNI-C2-C12:0-secondary-C12:0(2-OH)|GlcNI-C3|GlcNII-C2prime-C12:0|GlcNII-C3prime-C10:0|GlcNII-C1prime-AraN [extracellular] + 1,2-Dihexadecanoyl-sn-glycero-3-phosphocholine [periplasm] -> Pseudomonas aeruginosa LPS - glycoform1||modified Lipid A|GlcNI-C2-C12:0-secondary-C12:0(2-OH)|GlcNI-C3|GlcNII-C2prime-C12:0|GlcNII-C3prime-C10:0-secondary-C16:0|GlcNII-C1prime-AraN [extracellular] + 2-Acyl-sn-glycero-3-phosphocholine hexadecanoyl [periplasm]
   Genes: PA1343
   Note: PROTEIN_ASSOCIATION: PagP
PROTEIN_CLASS: 2.3.1.-
SOURCE: Curation
DGR: null
DGR_ERROR: null
KEGG: null
METACYC: null
BIGG: null
IMO1056: null
KEGG_PATHWAY: null
METACYC_PATHWAY: null
MODELSEED_PATHWAY: null
REFERENCES: null

192. Lipid A GlcNI C3 C10:0(3-OH) hydrolysis
   H2O [periplasm] + Pseudomonas aeruginosa LPS - glycoform1||modified Lipid A|GlcNI-C2-C12:0-secondary-C12:0|GlcNI-C3-C10:0|GlcNII-C2prime-C12:0-secondary-C12:0(2-OH)|GlcNII-C3prime-C10:0|no AraN [extracellular] -> H+ [periplasm] + Pseudomonas aeruginosa LPS - glycoform1||modified Lipid A|GlcNI-C2-C12:0-secondary-C12:0|GlcNI-C3|GlcNII-C2prime-C12:0-secondary-C12:0(2-OH)|GlcNII-C3prime-C10:0|no AraN [extracellular] + (R)-3-hydroxydecanoate [periplasm]
   Genes: pagL [PA4661]
   Note: PROTEIN_ASSOCIATION: PagL
PROTEIN_CLASS: 3.1.-.-
SOURCE: Curation
DGR: null
DGR_ERROR: null
KEGG: null
METACYC: null
BIGG: null
IMO1056: null
KEGG_PATHWAY: null
METACYC_PATHWAY: null
MODELSEED_PATHWAY: null
REFERENCES: null

193. Lipid A GlcNII C3-prime palmitoyltransferase (PE, outer leaflet of ourter membrane)
   phosphatidylethanolamine dihexadecanoyl [periplasm] + Pseudomonas aeruginosa LPS - glycoform1||modified Lipid A|GlcNI-C2-C12:0-secondary-C12:0|GlcNI-C3|GlcNII-C2prime-C12:0-secondary-C12:0(2-OH)|GlcNII-C3prime-C10:0|no AraN [extracellular] -> 2-Acyl-sn-glycero-3-phosphoethanolamine (n-C16:0) [periplasm] + Pseudomonas aeruginosa LPS - glycoform1||modified Lipid A|GlcNI-C2-C12:0-secondary-C12:0|GlcNI-C3|GlcNII-C2prime-C12:0-secondary-C12:0(2-OH)|GlcNII-C3prime-C10:0-secondary-C16:0|no AraN [extracellular]
   Genes: PA1343
   Note: PROTEIN_ASSOCIATION: PagP
PROTEIN_CLASS: 2.3.1.-
SOURCE: Curation
DGR: null
DGR_ERROR: null
KEGG: null
METACYC: null
BIGG: null
IMO1056: null
KEGG_PATHWAY: null
METACYC_PATHWAY: null
MODELSEED_PATHWAY: null
REFERENCES: null

194. Lipid A GlcNII C3-prime palmitoyltransferase (PG, outer leaflet of ourter membrane)
   Phosphatidylglycerol dihexadecanoyl [periplasm] + Pseudomonas aeruginosa LPS - glycoform1||modified Lipid A|GlcNI-C2-C12:0-secondary-C12:0|GlcNI-C3|GlcNII-C2prime-C12:0-secondary-C12:0(2-OH)|GlcNII-C3prime-C10:0|no AraN [extracellular] -> 2-Acyl-sn-glycero-3-phosphoglycerol hexadecanoyl [periplasm] + Pseudomonas aeruginosa LPS - glycoform1||modified Lipid A|GlcNI-C2-C12:0-secondary-C12:0|GlcNI-C3|GlcNII-C2prime-C12:0-secondary-C12:0(2-OH)|GlcNII-C3prime-C10:0-secondary-C16:0|no AraN [extracellular]
   Genes: PA1343
   Note: PROTEIN_ASSOCIATION: PagP
PROTEIN_CLASS: 2.3.1.-
SOURCE: Curation
DGR: null
DGR_ERROR: null
KEGG: null
METACYC: null
BIGG: null
IMO1056: null
KEGG_PATHWAY: null
METACYC_PATHWAY: null
MODELSEED_PATHWAY: null
REFERENCES: null

195. Lipid A GlcNII C3-prime palmitoyltransferase (PC, outer leaflet of ourter membrane)
   Pseudomonas aeruginosa LPS - glycoform1||modified Lipid A|GlcNI-C2-C12:0-secondary-C12:0|GlcNI-C3|GlcNII-C2prime-C12:0-secondary-C12:0(2-OH)|GlcNII-C3prime-C10:0|no AraN [extracellular] + 1,2-Dihexadecanoyl-sn-glycero-3-phosphocholine [periplasm] -> Pseudomonas aeruginosa LPS - glycoform1||modified Lipid A|GlcNI-C2-C12:0-secondary-C12:0|GlcNI-C3|GlcNII-C2prime-C12:0-secondary-C12:0(2-OH)|GlcNII-C3prime-C10:0-secondary-C16:0|no AraN [extracellular] + 2-Acyl-sn-glycero-3-phosphocholine hexadecanoyl [periplasm]
   Genes: PA1343
   Note: PROTEIN_ASSOCIATION: PagP
PROTEIN_CLASS: 2.3.1.-
SOURCE: Curation
DGR: null
DGR_ERROR: null
KEGG: null
METACYC: null
BIGG: null
IMO1056: null
KEGG_PATHWAY: null
METACYC_PATHWAY: null
MODELSEED_PATHWAY: null
REFERENCES: null

196. Lipid A GlcNI C3 C10:0(3-OH) hydrolysis
   H2O [periplasm] + Pseudomonas aeruginosa LPS - glycoform1||modified Lipid A|GlcNI-C2-C12:0-secondary-C12:0(2-OH)|GlcNI-C3-C10:0|GlcNII-C2prime-C12:0-secondary-C12:0|GlcNII-C3prime-C10:0|GlcNI-C1-AraN GlcNII-C1prime-AraN [extracellular] -> H+ [periplasm] + Pseudomonas aeruginosa LPS - glycoform1||modified Lipid A|GlcNI-C2-C12:0-secondary-C12:0(2-OH)|GlcNI-C3|GlcNII-C2prime-C12:0-secondary-C12:0|GlcNII-C3prime-C10:0|GlcNI-C1-AraN GlcNII-C1prime-AraN [extracellular] + (R)-3-hydroxydecanoate [periplasm]
   Genes: pagL [PA4661]
   Note: PROTEIN_ASSOCIATION: PagL
PROTEIN_CLASS: 3.1.-.-
SOURCE: Curation
DGR: null
DGR_ERROR: null
KEGG: null
METACYC: null
BIGG: null
IMO1056: null
KEGG_PATHWAY: null
METACYC_PATHWAY: null
MODELSEED_PATHWAY: null
REFERENCES: null

197. Lipid A GlcNII C3-prime palmitoyltransferase (PE, outer leaflet of ourter membrane)
   phosphatidylethanolamine dihexadecanoyl [periplasm] + Pseudomonas aeruginosa LPS - glycoform1||modified Lipid A|GlcNI-C2-C12:0-secondary-C12:0(2-OH)|GlcNI-C3|GlcNII-C2prime-C12:0-secondary-C12:0|GlcNII-C3prime-C10:0|GlcNI-C1-AraN GlcNII-C1prime-AraN [extracellular] -> 2-Acyl-sn-glycero-3-phosphoethanolamine (n-C16:0) [periplasm] + Pseudomonas aeruginosa LPS - glycoform1||modified Lipid A|GlcNI-C2-C12:0-secondary-C12:0(2-OH)|GlcNI-C3|GlcNII-C2prime-C12:0-secondary-C12:0|GlcNII-C3prime-C10:0-secondary-C16:0|GlcNI-C1-AraN GlcNII-C1prime-AraN [extracellular]
   Genes: PA1343
   Note: PROTEIN_ASSOCIATION: PagP
PROTEIN_CLASS: 2.3.1.-
SOURCE: Curation
DGR: null
DGR_ERROR: null
KEGG: null
METACYC: null
BIGG: null
IMO1056: null
KEGG_PATHWAY: null
METACYC_PATHWAY: null
MODELSEED_PATHWAY: null
REFERENCES: null

198. Lipid A GlcNII C3-prime palmitoyltransferase (PG, outer leaflet of ourter membrane)
   Phosphatidylglycerol dihexadecanoyl [periplasm] + Pseudomonas aeruginosa LPS - glycoform1||modified Lipid A|GlcNI-C2-C12:0-secondary-C12:0(2-OH)|GlcNI-C3|GlcNII-C2prime-C12:0-secondary-C12:0|GlcNII-C3prime-C10:0|GlcNI-C1-AraN GlcNII-C1prime-AraN [extracellular] -> 2-Acyl-sn-glycero-3-phosphoglycerol hexadecanoyl [periplasm] + Pseudomonas aeruginosa LPS - glycoform1||modified Lipid A|GlcNI-C2-C12:0-secondary-C12:0(2-OH)|GlcNI-C3|GlcNII-C2prime-C12:0-secondary-C12:0|GlcNII-C3prime-C10:0-secondary-C16:0|GlcNI-C1-AraN GlcNII-C1prime-AraN [extracellular]
   Genes: PA1343
   Note: PROTEIN_ASSOCIATION: PagP
PROTEIN_CLASS: 2.3.1.-
SOURCE: Curation
DGR: null
DGR_ERROR: null
KEGG: null
METACYC: null
BIGG: null
IMO1056: null
KEGG_PATHWAY: null
METACYC_PATHWAY: null
MODELSEED_PATHWAY: null
REFERENCES: null

199. Lipid A GlcNII C3-prime palmitoyltransferase (PC, outer leaflet of ourter membrane)
   Pseudomonas aeruginosa LPS - glycoform1||modified Lipid A|GlcNI-C2-C12:0-secondary-C12:0(2-OH)|GlcNI-C3|GlcNII-C2prime-C12:0-secondary-C12:0|GlcNII-C3prime-C10:0|GlcNI-C1-AraN GlcNII-C1prime-AraN [extracellular] + 1,2-Dihexadecanoyl-sn-glycero-3-phosphocholine [periplasm] -> Pseudomonas aeruginosa LPS - glycoform1||modified Lipid A|GlcNI-C2-C12:0-secondary-C12:0(2-OH)|GlcNI-C3|GlcNII-C2prime-C12:0-secondary-C12:0|GlcNII-C3prime-C10:0-secondary-C16:0|GlcNI-C1-AraN GlcNII-C1prime-AraN [extracellular] + 2-Acyl-sn-glycero-3-phosphocholine hexadecanoyl [periplasm]
   Genes: PA1343
   Note: PROTEIN_ASSOCIATION: PagP
PROTEIN_CLASS: 2.3.1.-
SOURCE: Curation
DGR: null
DGR_ERROR: null
KEGG: null
METACYC: null
BIGG: null
IMO1056: null
KEGG_PATHWAY: null
METACYC_PATHWAY: null
MODELSEED_PATHWAY: null
REFERENCES: null

200. Lipid A GlcNI C3 C10:0(3-OH) hydrolysis
   H2O [periplasm] + Pseudomonas aeruginosa LPS - glycoform1||modified Lipid A|GlcNI-C2-C12:0-secondary-C12:0|GlcNI-C3-C10:0|GlcNII-C2prime-C12:0-secondary-C12:0|GlcNII-C3prime-C10:0|GlcNII-C1prime-AraN [extracellular] -> H+ [periplasm] + Pseudomonas aeruginosa LPS - glycoform1||modified Lipid A|GlcNI-C2-C12:0-secondary-C12:0|GlcNI-C3|GlcNII-C2prime-C12:0-secondary-C12:0|GlcNII-C3prime-C10:0|GlcNII-C1prime-AraN [extracellular] + (R)-3-hydroxydecanoate [periplasm]
   Genes: pagL [PA4661]
   Note: PROTEIN_ASSOCIATION: PagL
PROTEIN_CLASS: 3.1.-.-
SOURCE: Curation
DGR: null
DGR_ERROR: null
KEGG: null
METACYC: null
BIGG: null
IMO1056: null
KEGG_PATHWAY: null
METACYC_PATHWAY: null
MODELSEED_PATHWAY: null
REFERENCES: null

201. Lipid A GlcNII C3-prime palmitoyltransferase (PE, outer leaflet of ourter membrane)
   phosphatidylethanolamine dihexadecanoyl [periplasm] + Pseudomonas aeruginosa LPS - glycoform1||modified Lipid A|GlcNI-C2-C12:0-secondary-C12:0|GlcNI-C3|GlcNII-C2prime-C12:0-secondary-C12:0|GlcNII-C3prime-C10:0|GlcNII-C1prime-AraN [extracellular] -> 2-Acyl-sn-glycero-3-phosphoethanolamine (n-C16:0) [periplasm] + Pseudomonas aeruginosa LPS - glycoform1||modified Lipid A|GlcNI-C2-C12:0-secondary-C12:0|GlcNI-C3|GlcNII-C2prime-C12:0-secondary-C12:0|GlcNII-C3prime-C10:0-secondary-C16:0|GlcNII-C1prime-AraN [extracellular]
   Genes: PA1343
   Note: PROTEIN_ASSOCIATION: PagP
PROTEIN_CLASS: 2.3.1.-
SOURCE: Curation
DGR: null
DGR_ERROR: null
KEGG: null
METACYC: null
BIGG: null
IMO1056: null
KEGG_PATHWAY: null
METACYC_PATHWAY: null
MODELSEED_PATHWAY: null
REFERENCES: null

Subsystem: Lipopolysaccharide biosynthesis